GCA_000010425.1 (dienerlab/2026_strain_course): cis-genanyl-CoA degradation
Organism: an organism or community that the file does not name
4 reactions and 2 genes.

- ATP + CoA + Acetate → PPi + H+ + AMP + Acetyl-CoA in the cytosol. Acetate:CoA ligase (AMP-forming) (EC 6.2.1.1), no gene assigned.
- ATP + Acetate → PPi + Acetyl adenylate in the cytosol. ATP:acetate adenylyltransferase (EC 6.2.1.1), no gene assigned.
- CoA + Acetyl adenylate → H+ + AMP + Acetyl-CoA in the cytosol. acetyl adenylate:CoA acetyltransferase (EC 6.2.1.1), no gene assigned.
- ATP + H2CO3 + Geranoyl-CoA ⇌ Phosphate + H+ + ADP + Isohexenyl-glutaconyl-CoA in the cytosol. geranoyl-CoA:carbon-dioxide ligase (ADP-forming) (EC 6.4.1.5), encoded by AP009256_1_263 and AP009256_1_264.

Genes: AP009256_1_263, AP009256_1_264